One subsystem of Path2Models BMID000000142172, a genome-scale metabolic model of Gluconobacter oxydans H24: 17 reactions and 15 genes.
The model assigns no subsystems; reactions are grouped by the KEGG pathway of their KEGG reaction, so a group may be only a fragment of its pathway. Arrows are two-way because the pipeline did not curate directions.

- H(+) + AMP + Holo-[carboxylase] <=> biotinyl-5'-AMP + Apo-[carboxylase] in the intracellular. Biotinyl-5'-AMP:apo-[carboxylase] ligase (AMP-forming) (EC 6.3.4.10, 6.3.4.11, 6.3.4.15, 6.3.4.9), encoded by B932_2440. KEGG R05145.
- H(+) + ATP + biotin <=> diphosphate(3-) + biotinyl-5'-AMP in the intracellular. biotin:CoA ligase (AMP-forming) (EC 6.2.1.11, 6.3.4.10, 6.3.4.11, 6.3.4.15, 6.3.4.9), encoded by B932_2440. KEGG R01074.
- 3 H(+) + dethiobiotin(1-) + ADP + phosphate <=> 7,8-diaminononanoate cation + CO(2) + ATP in the intracellular. 7,8-Diaminononanoate:carbon-dioxide cyclo-ligase (EC 6.3.3.3), encoded by B932_1476. KEGG R03182.
- H(+) + L-alanine zwitterion + pimeloyl-CoA(5-) <=> 8-amino-7-oxononanoic acid zwitterion + CoA + CO(2) in the intracellular. 6-Carboxyhexanoyl-CoA:L-alanine C-carboxyhexanoyltransferase (decarboxylating) (EC 2.3.1.47), encoded by B932_1479 or B932_3463. KEGG R03210.
- 8-amino-7-oxononanoic acid zwitterion + S-adenosyl-L-methionine <=> 7,8-diaminononanoate cation + S-adenosyl-4-methylthio-2-oxobutanoate in the intracellular. S-Adenosyl-L-methionine:8-amino-7-oxononanoate aminotransferase (EC 2.6.1.62), encoded by B932_1480. KEGG R03231.
- 8-amino-7-oxononanoic acid zwitterion + CO(2) + holo-[acyl-carrier protein] <=> Pimelyl-[acyl-carrier protein] + L-alanine zwitterion in the intracellular. RXN-11484.c (EC 2.3.1.47), encoded by B932_1479 or B932_3463. KEGG R10124.
- Pimelyl-[acyl-carrier protein] + methanol <=> Pimelyl-[acyl-carrier protein] methyl ester + H2O in the intracellular. pimelyl-[acyl-carrier protein] methyl ester hydrolase (EC 3.1.1.85), encoded by B932_1478. KEGG R09725.
- H(+) + NADPH + Enoylpimeloyl-[acp] methyl ester <=> Pimelyl-[acyl-carrier protein] methyl ester + NADP(+) in the intracellular. pimelyl-[acyl-carrier protein]-methyl-ester:NADP+ oxidoreductase (EC 1.3.1.10), encoded by B932_3535. KEGG R10122.
- H(+) + NADPH + 3-Ketoglutaryl-[acp] methyl ester <=> NADP(+) + 3-Hydroxyglutaryl-[acp] methyl ester in the intracellular. 3-hydroxyglutaryl-[acp]-methyl-ester:NADP+ oxidoreductase (EC 1.1.1.100), encoded by B932_1699 or B932_2272 or B932_3480 or B932_3798. KEGG R10116.
- H2O + Enoylglutaryl-[acp] methyl ester <=> 3-Hydroxyglutaryl-[acp] methyl ester in the intracellular. 3-hydroxyglutaryl-[acp]-methyl-ester hydro-lyase (EC 4.2.1.59), encoded by B932_0250. KEGG R10117.
- H(+) + NADPH + Enoylglutaryl-[acp] methyl ester <=> NADP(+) + Glutaryl-[acp] methyl ester in the intracellular. glutaryl-[acp]-methyl-ester:NADP+ oxidoreductase (EC 1.3.1.10), encoded by B932_3535. KEGG R10118.
- CO(2) + holo-[acyl-carrier protein] + 3-Ketopimeloyl-[acp] methyl ester <=> carboxyacetyl-[acyl-carrier protein] + Glutaryl-[acp] methyl ester in the intracellular. glutaryl-[acp]-methyl-ester:malonyl-[acyl-carrier protein] C-acyltransferase (decarboxylating) (EC 2.3.1.179, 2.3.1.41), encoded by B932_3477. KEGG R10119.
- H(+) + S-adenosyl-L-homocysteine + Malonyl-[acp] methyl ester <=> S-adenosyl-L-methionine + carboxyacetyl-[acyl-carrier protein] in the intracellular. S-adenosyl-L-methionine:malonyl-CoA O-methyltransferase (EC 2.1.1.197), encoded by B932_1477. KEGG R09543.
- 2 H(+) + dethiobiotin(1-) + 2 S-adenosyl-L-methionine + 2 e(-) + a sulfur acceptor <=> biotin + 2 5'-deoxyadenosine + 2 L-methionine zwitterion in the intracellular. dethiobiotin:sulfur sulfurtransferase (EC 2.8.1.6), encoded by B932_3490. KEGG R01078.
- CO(2) + holo-[acyl-carrier protein] + 3-Ketoglutaryl-[acp] methyl ester <=> carboxyacetyl-[acyl-carrier protein] + Malonyl-[acp] methyl ester in the intracellular. malonyl-[acyl-carrier protein]-methyl-ester:malonyl-[acyl-carrier protein] C-acyltransferase (EC 2.3.1.179, 2.3.1.41), encoded by B932_3477. KEGG R10115.
- H(+) + NADPH + 3-Ketopimeloyl-[acp] methyl ester <=> NADP(+) + 3-Hydroxypimeloyl-[acp] methyl ester in the intracellular. 3-hydroxypimeloyl-[acp]-methyl-ester:NADP+ oxidoreductase (EC 1.1.1.100), encoded by B932_1699 or B932_2272 or B932_3480 or B932_3798. KEGG R10120.
- H2O + Enoylpimeloyl-[acp] methyl ester <=> 3-Hydroxypimeloyl-[acp] methyl ester in the intracellular. 3-hydroxypimeloyl-[acp]-methyl-ester hydro-lyase (EC 4.2.1.59), encoded by B932_0250. KEGG R10121.

Subsystem: Biotin metabolism